A KEGG organism pathway
Organism: Paraburkholderia phytofirmans OLGA172 (Prokaryotes > Bacteria > Betaproteobacteria > Paraburkholderia)
Genes are placed on KEGG's reference pathway by orthology. The organism may not use every step.

[Reactions]
- L-Tyrosine <=> 3-(4-Hydroxyphenyl)pyruvate. L-Tyrosine + 2-Oxoglutarate <=> 3-(4-Hydroxyphenyl)pyruvate + L-Glutamate (R00734, EC 2.6.1.57, 2.6.1.9). Catalysed by histidinol-phosphate aminotransferase: AYM40_15150, AYM40_01645, AYM40_18585; aromatic-amino-acid transaminase: AYM40_05460, AYM40_27240.
- Prephenate => 3-(4-Hydroxyphenyl)pyruvate. Prephenate + NAD+ <=> 3-(4-Hydroxyphenyl)pyruvate + CO2 + NADH + H+ (R01728, EC 1.3.1.12). Catalysed by prephenate dehydrogenase: AYM40_15145.

This pathway is Novobiocin biosynthesis - Paraburkholderia phytofirmans OLGA172.
KEGG pathway buz00401
Class: Metabolism > Biosynthesis of other secondary metabolites
